17428 (SBRG/Pseudomonas_putida_GEMs): Valine, leucine, and isoleucine metabolism
Organism: an organism or community that the file does not name
20 reactions and 18 genes.
The model file names no subsystems; reactions are grouped by the subsystem or pathway that their identifiers have in BiGG, VMH, KEGG or MetaCyc, so a group may be only a fragment of its pathway.

1. 3 hydroxyisobutyryl CoA hydrolase (3HBCOAHL), EC 3.1.2.4
   (S)-3-Hydroxyisobutyryl-CoA + H2O => 3-Hydroxy-2-methylpropanoate + Coenzyme A + H+  (cytosol)

2. 3 hydroxyisobutyrate dehydrogenase (HIBDkt), EC 1.1.1.31
   3-Hydroxy-2-methylpropanoate + Nicotinamide adenine dinucleotide => H+ + (S)-Methylmalonate semialdehyde + Nicotinamide adenine dinucleotide - reduced  (cytosol)
   Genes: PP_4666
   MetaNetX MNXR100633

3. L 3 aminoisobutyrate transaminase (3AIBT2), EC 2.6.1.22
   L-Alanine + (S)-Methylmalonate semialdehyde <=> L-3-Amino-isobutanoate + Pyruvate  (cytosol)
   Genes: PP_0596

4. 2 aceto 2 hydroxybutanoate synthase (ACHBS), EC 2.2.1.6
   2-Oxobutanoate + H+ + Pyruvate => (S)-2-Aceto-2-hydroxybutanoate + CO2  (cytosol)
   Genes: PP_4679 and PP_4680

5. ketol acid reductoisomerase 2 Acetolactate (KARA2), EC 1.1.1.86
   (S)-2-Aceto-2-hydroxybutanoate + H+ + Nicotinamide adenine dinucleotide phosphate - reduced <=> (R)-2,3-Dihydroxy-3-methylpentanoate + Nicotinamide adenine dinucleotide phosphate  (cytosol)
   Genes: PP_4678

6. Dihydroxy acid dehydratase 2 3 dihydroxy 3 methylpentanoate (DHAD2), EC 4.2.1.9
   (R)-2,3-Dihydroxy-3-methylpentanoate => (S)-3-Methyl-2-oxopentanoate + H2O  (cytosol)
   Genes: PP_5128

7. isoleucine transaminase (ILETA), EC 2.6.1.42
   2-Oxoglutarate + L-Isoleucine <=> (S)-3-Methyl-2-oxopentanoate + L-Glutamate  (cytosol)
   Genes: PP_3511

8. leucine transaminase (LEUTA), EC 2.6.1.6
   2-Oxoglutarate + L-Leucine <=> 4-Methyl-2-oxopentanoate + L-Glutamate  (cytosol)
   Genes: PP_3511 or 12633_00397

9. valine transaminase (VALTA), EC 2.6.1.42
   2-Oxoglutarate + L-Valine <=> 3-Methyl-2-oxobutanoate + L-Glutamate  (cytosol)
   Genes: PP_3511

10. 2 isopropylmalate synthase (IPPS), EC 4.1.3.12
   3-Methyl-2-oxobutanoate + Acetyl-CoA + H2O => 3-Carboxy-3-hydroxy-4-methylpentanoate + Coenzyme A + H+  (cytosol)
   Genes: PP_1025

11. 2 isopropylmalate hydratase (IPPMIb), EC 4.2.1.33
   2-Isopropylmaleate + H2O <=> 3-Carboxy-3-hydroxy-4-methylpentanoate  (cytosol)
   Genes: PP_1985 and PP_1986

12. Valine dehydrogenase (VALDHr), EC 1.4.1.9
   H2O + Nicotinamide adenine dinucleotide + L-Valine <=> 3-Methyl-2-oxobutanoate + H+ + Nicotinamide adenine dinucleotide - reduced + Ammonium  (cytosol)
   Genes: PP_4617

13. acetolactate synthase (ACLS), EC 4.1.3.18
   H+ + 2 Pyruvate => (S)-2-Acetolactate + CO2  (cytosol)
   Genes: (PP_4679 and PP_4680) or 12633_02608 or 12633_03287
   MetaNetX MNXR95272

14. ketol acid reductoisomerase 2 3 dihydroxy 3 methylbutanoate (KARA1), EC 1.1.1.86
   (R)-2,3-Dihydroxy-3-methylbutanoate + Nicotinamide adenine dinucleotide phosphate <=> (S)-2-Acetolactate + H+ + Nicotinamide adenine dinucleotide phosphate - reduced  (cytosol)
   Genes: PP_4678

15. acyl CoA dehydrogenase Isobutiryl CoA (ACOADH2), EC 1.3.99.2
   2 Isobutyryl-CoA + O2 => 2 2-Methylprop-2-enoyl-CoA + 2 H2O  (cytosol)

16. dihydroxy acid dehydratase 2 3 dihydroxy 3 methylbutanoate (DHAD1), EC 4.2.1.9
   (R)-2,3-Dihydroxy-3-methylbutanoate => 3-Methyl-2-oxobutanoate + H2O  (cytosol)
   Genes: PP_5128

17. 3 isopropylmalate dehydrogenase (IPMD), EC 1.1.1.85
   3-Carboxy-2-hydroxy-4-methylpentanoate + Nicotinamide adenine dinucleotide => 3-Carboxy-4-methyl-2-oxopentanoate + H+ + Nicotinamide adenine dinucleotide - reduced  (cytosol)
   Genes: PP_1988

18. 2 Oxo 4 methyl 3 carboxypentanoate decarboxylation (OMCDC), EC 1.1.1.85
   3-Carboxy-4-methyl-2-oxopentanoate + H+ => 4-Methyl-2-oxopentanoate + CO2  (cytosol)
   Genes: PP_s0001

19. 3 isopropylmalate dehydratase (IPPMIa), EC 4.2.1.33
   3-Carboxy-2-hydroxy-4-methylpentanoate <=> 2-Isopropylmaleate + H2O  (cytosol)
   Genes: (PP_1985 and PP_1986) or 12633_01507

20. Isovaleryl CoA synthetase (IVCS)
   3-Methylbutanoic acid + ATP + Coenzyme A => AMP + Isovaleryl-CoA + Diphosphate  (cytosol)
   Genes: PP_4063